Lactobacillus parabrevis ATCC 53295 (Tjmoutinho/Lactobacillus): Pyrimidine metabolism
Organism: Levilactobacillus parabrevis ATCC 53295
42 reactions and 31 genes.
The model file names no subsystems; reactions are grouped by the subsystem or pathway that their identifiers have in BiGG, VMH, KEGG or MetaCyc, so a group may be only a fragment of its pathway.

1. ATP:CMP phosphotransferase (rxn00364_c), EC 2.7.4.14, 2.7.4.25
   ATP + CMP + H+ <-> ADP + CDP  (cytosol)
   Genes: 1267003_._3_._peg_._1837

2. 2'-Deoxycytidine diphosphate:oxidized-thioredoxin 2'-oxidoreductase (rxn06076_c), EC 1.17.4.1
   CDP + trdrd -> H2O + dCDP + trdox  (cytosol)
   Genes: 1267003_._3_._peg_._2197 and 1267003_._3_._peg_._2198 and 1267003_._3_._peg_._941

3. ATP:dCDP phosphotransferase (rxn01673_c), EC 2.7.4.6
   ATP + dCDP <-> ADP + dCTP  (cytosol)
   Genes: 1267003_._3_._peg_._1958

4. dCTP aminohydrolase (dUMP-forming) (rxn05059_c), EC 3.5.4.30
   2 H2O + dCTP <-> PPi + NH3 + H+ + dUMP  (cytosol)
   Genes: 1267003_._3_._peg_._70

5. ATP:deoxyuridine 5'-phosphotransferase (rxn01518_c), EC 2.7.1.21
   ATP + Deoxyuridine <-> ADP + H+ + dUMP  (cytosol)
   Genes: 1267003_._3_._peg_._132

6. ATP:dUMP phosphotransferase (rxn01517_c), EC 2.7.4.4, 2.7.4.9
   ATP + H+ + dUMP <-> ADP + dUDP  (cytosol)
   Genes: 1267003_._3_._peg_._1505

7. ATP:dUDP phosphotransferase (rxn01678_c), EC 2.7.4.6
   ATP + dUDP <-> ADP + dUTP  (cytosol)
   Genes: 1267003_._3_._peg_._1958

8. dUTP nucleotidohydrolase (rxn01519_c), EC 3.6.1.19, 3.6.1.23
   H2O + dUTP -> PPi + 2 H+ + dUMP  (cytosol)
   Genes: 1267003_._3_._peg_._203 or 1267003_._3_._peg_._62

9. 5,10-Methylenetetrahydrofolate:dUMP C-methyltransferase (rxn01520_c), EC 2.1.1.45
   5-10-Methylenetetrahydrofolate + dUMP -> dTMP + Dihydrofolate  (cytosol)
   Genes: 1267003_._3_._peg_._1829

10. ATP:thymidine 5'-phosphotransferase (rxn01143_c), EC 2.7.1.21
   ATP + Thymidine <-> ADP + H+ + dTMP  (cytosol)
   Genes: 1267003_._3_._peg_._132

11. ATP:dTMP phosphotransferase (rxn01513_c), EC 2.7.4.12, 2.7.4.13, 2.7.4.9
   ATP + H+ + dTMP <-> ADP + dTDP  (cytosol)
   Genes: 1267003_._3_._peg_._2212

12. ATP:dTDP phosphotransferase (rxn01512_c), EC 2.7.4.6
   ATP + dTDP <-> ADP + TTP  (cytosol)
   Genes: 1267003_._3_._peg_._1958

13. ATP:dCMP phosphotransferase (rxn01219_c), EC 2.7.4.14, 2.7.4.25
   ATP + H+ + dCMP <-> ADP + dCDP  (cytosol)
   Genes: 1267003_._3_._peg_._1837

14. NADPH:oxidized-thioredoxin oxidoreductase (rxn05289_c), EC 1.6.4.5, 1.8.1.9
   NADPH + H+ + trdox <-> NADP + trdrd  (cytosol)
   Genes: 1267003_._3_._peg_._2257 or 1267003_._3_._peg_._728

15. 2'-Deoxyuridine 5'-triphosphate:oxydized-thioredoxin 2'-oxidoreductase (rxn05235_c), EC 1.17.4.2
   CTP + trdrd -> H2O + dCTP + trdox  (cytosol)
   Genes: 1267003_._3_._peg_._319

16. 2'-Deoxyuridine 5'-triphosphate:oxydized-thioredoxin 2'-oxidoreductase (rxn05236_c), EC 1.17.4.2
   UTP + trdrd -> H2O + dUTP + trdox  (cytosol)
   Genes: 1267003_._3_._peg_._319

17. 2'-Deoxyuridine 5'-diphosphate:oxidized-thioredoxin 2'-oxidoreductase (rxn06075_c), EC 1.17.4.1
   UDP + trdrd -> H2O + dUDP + trdox  (cytosol)
   Genes: 1267003_._3_._peg_._2197 and 1267003_._3_._peg_._2198 and 1267003_._3_._peg_._941

18. ATP:CDP phosphotransferase (rxn00409_c), EC 2.7.4.6
   ATP + CDP <-> ADP + CTP  (cytosol)
   Genes: 1267003_._3_._peg_._1958

19. UTP:ammonia ligase(ADP-forming) (rxn00410_c), EC 6.3.4.2
   ATP + NH3 + UTP <-> ADP + Phosphate + CTP + 2 H+  (cytosol)
   Genes: 1267003_._3_._peg_._1304

20. dCMP aminohydrolase (rxn01217_c), EC 3.5.4.12
   H2O + H+ + dCMP -> NH3 + dUMP  (cytosol)
   Genes: 1267003_._3_._peg_._1653

21. ITP:cytidine 5'-phosphotransferase (rxn00707_c), EC 2.7.1.48
   ITP + Cytidine <-> CMP + H+ + IDP  (cytosol)
   Genes: 1267003_._3_._peg_._1837

22. ITP:uridine 5'-phosphotransferase (rxn00715_c), EC 2.7.1.48
   ITP + Uridine <-> H+ + IDP + UMP  (cytosol)
   Genes: 1267003_._3_._peg_._495

23. GTP:uridine 5'-phosphotransferase (rxn00713_c), EC 2.7.1.48
   GTP + Uridine <-> GDP + H+ + UMP  (cytosol)
   Genes: 1267003_._3_._peg_._495

24. ATP:UMP phosphotransferase (rxn00119_c), EC 2.7.4.14, 2.7.4.22, 2.7.4.4
   ATP + H+ + UMP <-> ADP + UDP  (cytosol)
   Genes: 1267003_._3_._peg_._399 or 1267003_._3_._peg_._1505

25. ATP:uridine 5'-phosphotransferase (rxn00709_c), EC 2.7.1.48
   ATP + Uridine <-> ADP + H+ + UMP  (cytosol)
   Genes: 1267003_._3_._peg_._495

26. GTP:cytidine 5'-phosphotransferase (rxn00369_c), EC 2.7.1.-, 2.7.1.48
   GTP + Cytidine <-> GDP + CMP + H+  (cytosol)
   Genes: 1267003_._3_._peg_._495

27. 2',3'-Cyclic CMP 3'-nucleotidohydrolase (rxn02762_c), EC 3.1.4.16
   H2O + 2',3'-Cyclic CMP -> H+ + 3'-CMP  (cytosol)
   Genes: 1267003_._3_._peg_._1385 or 1267003_._3_._peg_._1996

28. 2',3'-Cyclic UMP 3'-nucleotidohydrolase (rxn02522_c), EC 3.1.4.16
   H2O + 2',3'-Cyclic UMP -> H+ + 3'-UMP  (cytosol)
   Genes: 1267003_._3_._peg_._1385 or 1267003_._3_._peg_._1996

29. 5-Methylcytosine aminohydrolase (rxn01025_c), EC 3.5.4.1
   H2O + H+ + 5-Methylcytosine -> NH3 + Thymine  (cytosol)
   Genes: 1267003_._3_._peg_._770

30. hydrogen-carbonate:L-glutamine amido-ligase (ADP-forming, carbamate-phosphorylating) (rxn00414_c), EC 6.3.5.5
   H2O + 2 ATP + L-Glutamine + H2CO3 -> 2 ADP + Phosphate + L-Glutamate + 2 H+ + Carbamoylphosphate  (cytosol)
   Genes: 1267003_._3_._peg_._1209 and 1267003_._3_._peg_._1210

31. ATP:cytidine 5'-phosphotransferase (rxn00365_c), EC 2.7.1.-, 2.7.1.213, 2.7.1.48
   ATP + Cytidine <-> ADP + CMP + H+  (cytosol)
   Genes: 1267003_._3_._peg_._495

32. Deoxycytidine aminohydrolase (rxn01800_c), EC 3.5.4.14, 3.5.4.5
   H2O + H+ + Deoxycytidine -> NH3 + Deoxyuridine  (cytosol)
   Genes: 1267003_._3_._peg_._70 or 1267003_._3_._peg_._1514

33. deoxyuridine:orthophosphate 2-deoxy-D-ribosyltransferase (rxn01799_c), EC 2.4.2.1, 2.4.2.23, 2.4.2.3
   Phosphate + Deoxyuridine <-> Uracil + deoxyribose-1-phosphate  (cytosol)
   Genes: 1267003_._3_._peg_._980 or 1267003_._3_._peg_._982

34. uracil hydro-lyase (adding D-ribose 5-phosphate;pseudouridine-5'-phosphate-forming) (rxn00776_c), EC 3.2.-.-, 4.2.1.70
   Uracil + ribose-5-phosphate -> H2O + Pseudouridine 5'-phosphate  (cytosol)
   Genes: 1267003_._3_._peg_._1207 and 1267003_._3_._peg_._1843

35. UMP:diphosphate phospho-alpha-D-ribosyltransferase (rxn00711_c), EC 2.4.2.9
   Uracil + PRPP -> PPi + H+ + UMP  (cytosol)
   Genes: 1267003_._3_._peg_._1208 and 1267003_._3_._peg_._2179

36. Uridine:phosphate alpha-D-ribosyltransferase (rxn01366_c), EC 2.4.2.2, 2.4.2.3
   Phosphate + Uridine <-> Uracil + Ribose 1-phosphate  (cytosol)
   Genes: 1267003_._3_._peg_._982

37. Cytidine:orthophosphate alpha-D-ribosyltransferase (rxn01648_c), EC 2.4.2.2
   Phosphate + Cytidine <-> Cytosine + Ribose 1-phosphate  (cytosol)
   Genes: 1267003_._3_._peg_._982

38. Cytosine aminohydrolase (rxn00717_c), EC 3.5.4.1
   H2O + H+ + Cytosine -> NH3 + Uracil  (cytosol)
   Genes: 1267003_._3_._peg_._770

39. Cytidine aminohydrolase (rxn01368_c), EC 3.5.4.5
   H2O + H+ + Cytidine -> NH3 + Uridine  (cytosol)
   Genes: 1267003_._3_._peg_._70 or 1267003_._3_._peg_._1514

40. ATP:UDP phosphotransferase (rxn00117_c), EC 2.7.4.6
   ATP + UDP <-> ADP + UTP  (cytosol)
   Genes: 1267003_._3_._peg_._1958

41. UTP:L-glutamine amido-ligase (ADP-forming) (rxn00412_c), EC 6.3.4.2
   H2O + ATP + L-Glutamine + UTP -> ADP + Phosphate + L-Glutamate + CTP + 2 H+  (cytosol)
   Genes: 1267003_._3_._peg_._1304

42. UTP:cytidine 5'-phosphotransferase (rxn00368_c), EC 2.7.1.48
   UTP + Cytidine <-> UDP + CMP + H+  (cytosol)
   Genes: 1267003_._3_._peg_._495